Pathway: Alanine, aspartate and glutamate metabolism - Staphylococcus aureus subsp. aureus MRSA252 (MRSA)
KEGG pathway sar00250
Organism: Staphylococcus aureus subsp. aureus MRSA252 (MRSA) (Prokaryotes > Bacteria > Bacilli > Staphylococcus)
Genes are placed on KEGG's reference pathway by orthology. The organism may not use every step.
Class: Metabolism > Amino acid metabolism

[Reactions]
* 4-Aminobutanoate <=> Succinate semialdehyde. 4-Aminobutanoate + 2-Oxoglutarate <=> Succinate semialdehyde + L-Glutamate (R01648, EC 2.6.1.19). Catalysed by 4-aminobutyrate aminotransferase: SAR2682.
* L-Glutamate <=> Ammonia + 2-Oxoglutarate. L-Glutamate + NAD+ + H2O <=> 2-Oxoglutarate + Ammonia + NADH + H+ (R00243, EC 1.4.1.2). Catalysed by glutamate dehydrogenase: SAR0920.
* L-Glutamate <=> Ammonia + 2-Oxoglutarate. L-Glutamate + NADP+ + H2O <=> 2-Oxoglutarate + Ammonia + NADPH + H+ (R00248, EC 1.4.1.13). Catalysed by glutamate synthase (NADPH) large chain: gltA (SAR0471); glutamate synthase (NADPH) small chain: gltB (SAR0472).
* L-Glutamine + 2-Oxoglutarate => L-Glutamate. 2 L-Glutamate + NADP+ <=> L-Glutamine + 2-Oxoglutarate + NADPH + H+ (R00114, EC 1.4.1.13). Catalysed by glutamate synthase (NADPH) large chain: gltA; glutamate synthase (NADPH) small chain: gltB.
* L-Glutamate => L-Glutamine. ATP + L-Glutamate + Ammonia <=> ADP + Orthophosphate + L-Glutamine (R00253, EC 6.3.1.2). Catalysed by glutamine synthetase: glnA (SAR1284).
* L-Glutamine => Ammonia + L-Glutamate. L-Glutamine + H2O <=> L-Glutamate + Ammonia (R00256, EC 3.5.1.2, 6.3.5.5). Catalysed by carbamoyl-phosphate synthase large subunit: pyrAB (SAR1179); carbamoyl-phosphate synthase small subunit: pyrAA (SAR1178); phosphoribosylformylglycinamidine synthase subunit PurQ / glutaminase: purQ (SAR1042).
* L-Glutamine => Carbamoyl phosphate. 2 ATP + L-Glutamine + HCO3- + H2O <=> 2 ADP + Orthophosphate + L-Glutamate + Carbamoyl phosphate (R00575, EC 6.3.5.5). Catalysed by carbamoyl-phosphate synthase large subunit: pyrAB; carbamoyl-phosphate synthase small subunit: pyrAA.
* 2-Oxoglutaramate => 2-Oxoglutarate. 2-Oxoglutaramate + H2O <=> 2-Oxoglutarate + Ammonia (R00269, EC 3.5.1.3). Catalysed by omega-amidase: SAR2121.
* L-Glutamine => D-Glucosamine 6-phosphate. L-Glutamine + D-Fructose 6-phosphate <=> L-Glutamate + D-Glucosamine 6-phosphate (R00768, EC 2.6.1.16). Catalysed by glutamine---fructose-6-phosphate transaminase (isomerizing): glmS (SAR2242).
* L-Glutamine => 5-Phosphoribosylamine. 5-Phosphoribosylamine + Diphosphate + L-Glutamate <=> L-Glutamine + 5-Phospho-alpha-D-ribose 1-diphosphate + H2O (R01072, EC 2.4.2.14). Catalysed by amidophosphoribosyltransferase: purF (SAR1044).
* (S)-1-Pyrroline-5-carboxylate <=> L-Glutamate. (S)-1-Pyrroline-5-carboxylate + NAD+ + 2 H2O <=> L-Glutamate + NADH + H+ (R00707, EC 1.2.1.88). Catalysed by 1-pyrroline-5-carboxylate dehydrogenase: SAR2634.
* (S)-1-Pyrroline-5-carboxylate <=> L-Glutamate. (S)-1-Pyrroline-5-carboxylate + NADP+ + 2 H2O <=> L-Glutamate + NADPH + H+ (R00708, EC 1.2.1.88). Catalysed by 1-pyrroline-5-carboxylate dehydrogenase: SAR2634.
* Pyruvate => L-Alanine. L-Alanine + NAD+ + H2O <=> Pyruvate + Ammonia + NADH + H+ (R00396, EC 1.4.1.1). Catalysed by alanine dehydrogenase: ald2 (SAR1451), ald1 (SAR1787).
* 2-Oxosuccinamate => Oxaloacetate. 2-Oxosuccinamate + H2O <=> Oxaloacetate + Ammonia (R00348, EC 3.5.1.3). Catalysed by omega-amidase: SAR2121.
* L-Asparagine => L-Aspartate. L-Asparagine + H2O <=> L-Aspartate + Ammonia (R00485, EC 3.5.1.1). Catalysed by L-asparaginase: SAR1487.
* L-Aspartate => N6-(1,2-Dicarboxyethyl)-AMP. GTP + IMP + L-Aspartate <=> GDP + Orthophosphate + N6-(1,2-Dicarboxyethyl)-AMP (R01135, EC 6.3.4.4). Catalysed by adenylosuccinate synthase: purA (SAR0017).
* N6-(1,2-Dicarboxyethyl)-AMP => Fumarate. N6-(1,2-Dicarboxyethyl)-AMP <=> Fumarate + AMP (R01083, EC 4.3.2.2). Catalysed by adenylosuccinate lyase: purB (SAR2000).
* L-Aspartate => N-Carbamoyl-L-aspartate. Carbamoyl phosphate + L-Aspartate <=> Orthophosphate + N-Carbamoyl-L-aspartate (R01397, EC 2.1.3.2). Catalysed by aspartate carbamoyltransferase catalytic subunit: pyrB (SAR1176).
* L-Aspartate => N-(L-Arginino)succinate. ATP + L-Citrulline + L-Aspartate <=> AMP + Diphosphate + N-(L-Arginino)succinate (R01954, EC 6.3.4.5). Catalysed by argininosuccinate synthase: argG (SAR0923).
* N-(L-Arginino)succinate => Fumarate. N-(L-Arginino)succinate <=> Fumarate + L-Arginine (R01086, EC 4.3.2.1). Catalysed by argininosuccinate lyase: argH (SAR0922).

[Compounds on the reference map, across all species]
Ammonia; Pyruvate; L-Glutamate; 2-Oxoglutarate; Oxaloacetate; L-Alanine; Succinate; L-Aspartate; L-Glutamine; Fumarate; L-Asparagine; Citrate; Carbamoyl phosphate; Succinate semialdehyde; 4-Aminobutanoate; D-Glucosamine 6-phosphate; D-Aspartate; N-Carbamoyl-L-aspartate; 2-Oxoglutaramate; N-Acetyl-L-aspartate; 2-Oxosuccinamate; 5-Phosphoribosylamine; N-(L-Arginino)succinate; N6-(1,2-Dicarboxyethyl)-AMP; (S)-1-Pyrroline-5-carboxylate; N-Acetylaspartylglutamate; beta-Citryl-L-glutamate; N-Acetylaspartylglutamylglutamate

[Related pathways]
* Glycolysis / Gluconeogenesis; Citrate cycle (TCA cycle); Arginine biosynthesis; Purine metabolism; Pyrimidine metabolism; Glycine, serine and threonine metabolism; Monobactam biosynthesis; Lysine biosynthesis; Arginine and proline metabolism; Histidine metabolism; beta-Alanine metabolism; Cyanoamino acid metabolism; D-Amino acid metabolism; Glutathione metabolism; Amino sugar and nucleotide sugar metabolism; Pyruvate metabolism; Glyoxylate and dicarboxylate metabolism; Butanoate metabolism; C5-Branched dibasic acid metabolism; Nicotinate and nicotinamide metabolism; Pantothenate and CoA biosynthesis; Porphyrin metabolism; Nitrogen metabolism
